Transport, Inner Membrane in Zymomonas mobilis subsp. pomaceae ATCC 29192
Subsystem of KBase model GCF_000218875.1, a genome-scale metabolic model of Zymomonas mobilis subsp. pomaceae ATCC 29192. It holds 18 reactions and 7 genes.
The model file names no subsystems; reactions are grouped by the subsystem or pathway that their identifiers have in BiGG, VMH, KEGG or MetaCyc, so a group may be only a fragment of its pathway.

- H2O [cytosol] + ATP [cytosol] + Cbl [extracellular space] => ADP [cytosol] + Phosphate [cytosol] + H+ [cytosol] + Cbl [cytosol]. Cob(1)alamin transport via ABC system (EC 3.6.3.33), encoded by ZYMOP_RS01530 and ZYMOP_RS04835 and ZYMOP_RS01525.
- Phosphoenolpyruvate [cytosol] + GLUM [extracellular space] <=> Pyruvate [cytosol] + D-Glucosamine phosphate [cytosol]. D-glucosamine transport via PEP:Pyr PTS, encoded by ZYMOP_RS07590.
- Phosphoenolpyruvate [cytosol] + D-Fructose [extracellular space] <=> Pyruvate [cytosol] + D-fructose-1-phosphate [cytosol]. D-fructose transport via PEP:Pyr PTS, encoded by ZYMOP_RS07590.
- Phosphoenolpyruvate [cytosol] + D-Mannitol [extracellular space] <=> Pyruvate [cytosol] + D-mannitol-1-phosphate [cytosol]. mannitol transport via PEP:Pyr PTS, encoded by ZYMOP_RS07590.
- Phosphoenolpyruvate [cytosol] + Maltose [extracellular space] <=> Pyruvate [cytosol] + maltose-6-phosphate [cytosol]. maltose transport via PEP:Pyr PTS, encoded by ZYMOP_RS07590.
- Phosphoenolpyruvate [cytosol] + Sucrose [extracellular space] <=> Pyruvate [cytosol] + 6-Phosphosucrose [cytosol]. sucrose transport via PEP:Pyr PTS, encoded by ZYMOP_RS07590.
- Phosphoenolpyruvate [cytosol] + Dulcose [extracellular space] <=> Pyruvate [cytosol] + Galactitol 1-phosphate [cytosol]. Galactitol transport via PEP:Pyr PTS, encoded by ZYMOP_RS07590.
- Phosphoenolpyruvate [cytosol] + N-Acetyl-D-glucosamine [extracellular space] <=> Pyruvate [cytosol] + N-Acetyl-D-glucosamine 6-phosphate [cytosol]. N-Acetyl-D-glucosamine transport via PEP:Pyr PTS, encoded by ZYMOP_RS07590.
- Phosphoenolpyruvate [cytosol] + Ursin [extracellular space] <=> Pyruvate [cytosol] + Arbutin-6P [cytosol]. arbutin transport via PEP:Pyr PTS, encoded by ZYMOP_RS07590.
- Phosphoenolpyruvate [cytosol] + Sorbitol [extracellular space] <=> Pyruvate [cytosol] + Sorbitol 6-phosphate [cytosol]. D-sorbitol transport via PEP:Pyr PTS, encoded by ZYMOP_RS07590.
- Phosphoenolpyruvate [cytosol] + D-Mannose [extracellular space] <=> Pyruvate [cytosol] + D-mannose-6-phosphate [cytosol]. D-mannose transport via PEP:Pyr PTS, encoded by ZYMOP_RS07590.
- D-Glucose [extracellular space] + Phosphoenolpyruvate [cytosol] <=> Pyruvate [cytosol] + D-glucose-6-phosphate [cytosol]. D-glucose transport via PEP:Pyr PTS, encoded by ZYMOP_RS07590.
- Phosphoenolpyruvate [cytosol] + TRHL [extracellular space] <=> Pyruvate [cytosol] + Trehalose 6-phosphate [cytosol]. trehalose transport via PEP:Pyr PTS, encoded by ZYMOP_RS07590.
- L-Glutamate [extracellular space] + Na+ [extracellular space] <=> L-Glutamate [cytosol] + Na+ [cytosol]. Na+/glutamate symport, encoded by ZYMOP_RS03285.
- H+ [extracellular space] + Xylose [extracellular space] <=> H+ [cytosol] + Xylose [cytosol]. D-xylose transport in via proton symport, encoded by ZYMOP_RS04285.
- H+ [extracellular space] + Glucuronate [extracellular space] <=> H+ [cytosol] + Glucuronate [cytosol]. D-glucuronate transport via proton symport, reversible (EC 2.A.1.14.-), encoded by ZYMOP_RS05555.
- H+ [extracellular space] + D-Galacturonate [extracellular space] <=> H+ [cytosol] + D-Galacturonate [cytosol]. D-galacturonate transport via proton symport, reversible (EC 2.A.1.14.-), encoded by ZYMOP_RS05555.
- Mn2+ [extracellular space] + H+ [extracellular space] => Mn2+ [cytosol] + H+ [cytosol]. manganese transport in via proton symport (EC 2.A.55.-.-), no gene assigned.

Genes: ZYMOP_RS01530, ZYMOP_RS04835, ZYMOP_RS01525, ZYMOP_RS07590, ZYMOP_RS03285, ZYMOP_RS04285, ZYMOP_RS05555